Pathway: Microbial metabolism in diverse environments - Varroa jacobsoni
KEGG pathway vja01120
Organism: Varroa jacobsoni (Eukaryotes > Animals > other Arthropods > Chelicerates)
Genes are placed on KEGG's reference pathway by orthology. The organism may not use every step.
Class: Pathway map

Pentose phosphate pathway, oxidative phase, glucose-6P => ribulose-5P (module M00006, complete in this genome):
1. beta-D-Glucose 6-phosphate <=> D-Glucono-1,5-lactone 6-phosphate. beta-D-Glucose 6-phosphate + NADP+ <=> D-Glucono-1,5-lactone 6-phosphate + NADPH + H+ (R02736, EC 1.1.1.363, 1.1.1.49). Catalysed by glucose-6-phosphate 1-dehydrogenase: Zw (111269057). Alternatively: beta-D-Glucose 6-phosphate + NAD+ <=> D-Glucono-1,5-lactone 6-phosphate + NADH + H+ (R10907, EC 1.1.1.363). Catalysed by glucose-6-phosphate 1-dehydrogenase: Zw.
2. D-Glucono-1,5-lactone 6-phosphate <=> 6-Phospho-D-gluconate. D-Glucono-1,5-lactone 6-phosphate + H2O <=> 6-Phospho-D-gluconate (R02035, EC 3.1.1.31). Catalysed by 6-phosphogluconolactonase: Pgls (111272400).
3. 6-Phospho-D-gluconate <=> D-Ribulose 5-phosphate. 6-Phospho-D-gluconate + NADP+ <=> D-Ribulose 5-phosphate + CO2 + NADPH + H+ (R01528, EC 1.1.1.44). Catalysed by 6-phosphogluconate dehydrogenase: Pgd (111270586). Alternatively: 6-Phospho-D-gluconate + NAD+ <=> D-Ribulose 5-phosphate + CO2 + NADH + H+ (R10221, EC 1.1.1.343). Catalysed by 6-phosphogluconate dehydrogenase: Pgd.

Pentose phosphate pathway (Pentose phosphate cycle) (module M00004, partly present):
1. beta-D-Glucose 6-phosphate <=> D-Glucono-1,5-lactone 6-phosphate. Reaction R02736 (Zw), as in step 1 of module M00006. Alternatively: Reaction R10907 (Zw), as in step 1 of module M00006.
2. D-Glucono-1,5-lactone 6-phosphate <=> 6-Phospho-D-gluconate. Reaction R02035 (Pgls), as in step 2 of module M00006.
3. 6-Phospho-D-gluconate <=> D-Ribulose 5-phosphate. Reaction R01528 (Pgd), as in step 3 of module M00006. Alternatively: Reaction R10221 (Pgd), as in step 3 of module M00006.
4. D-Ribulose 5-phosphate <=> D-Xylulose 5-phosphate (R01529, EC 5.1.3.1). Catalysed by ribulose-phosphate 3-epimerase: Rpe (111263683).
5. From the product of step 3: D-Ribulose 5-phosphate <=> D-Ribose 5-phosphate. D-Ribose 5-phosphate <=> D-Ribulose 5-phosphate (R01056, EC 5.3.1.6). Catalysed by ribose 5-phosphate isomerase A: Rpi (111259652).
6. D-Ribose 5-phosphate + D-Xylulose 5-phosphate <=> Sedoheptulose 7-phosphate + D-Glyceraldehyde 3-phosphate. Reaction R01641. No gene is listed for this step.
7. Sedoheptulose 7-phosphate + D-Glyceraldehyde 3-phosphate <=> D-Erythrose 4-phosphate + D-Fructose 6-phosphate (R08575, EC 2.2.1.2). Catalysed by transaldolase: Taldo (111264139).
8. D-Erythrose 4-phosphate + D-Xylulose 5-phosphate <=> D-Fructose 6-phosphate + D-Glyceraldehyde 3-phosphate. Reaction R01067. No gene is listed for this step.
9. D-Fructose 6-phosphate <=> alpha-D-Glucose 6-phosphate. alpha-D-Glucose 6-phosphate <=> D-Fructose 6-phosphate (R13199, EC 5.3.1.9). Catalysed by glucose-6-phosphate isomerase: Pgi (111263416).
10. alpha-D-Glucose 6-phosphate <=> beta-D-Glucose 6-phosphate (R02739, EC 5.1.3.15, 5.3.1.9). Catalysed by glucose-6-phosphate 1-epimerase: 111262362; glucose-6-phosphate isomerase: Pgi.

Reductive pentose phosphate cycle (Calvin cycle) (module M00165, partly present):
1. CO2 + D-Ribulose 1,5-bisphosphate <=> 3-Phospho-D-glycerate. Reaction R00024. No gene is listed for this step.
2. 3-Phospho-D-glycerate <=> 3-Phospho-D-glyceroyl phosphate. ATP + 3-Phospho-D-glycerate <=> ADP + 3-Phospho-D-glyceroyl phosphate (R01512, EC 2.7.2.3). Catalysed by phosphoglycerate kinase: Pgk (111261251), 111273210.
3. 3-Phospho-D-glyceroyl phosphate <=> D-Glyceraldehyde 3-phosphate. D-Glyceraldehyde 3-phosphate + Orthophosphate + NAD+ <=> 3-Phospho-D-glyceroyl phosphate + NADH + H+ (R01061, EC 1.2.1.12). Catalysed by glyceraldehyde 3-phosphate dehydrogenase (phosphorylating): 111268793, 111273401.
4. D-Glyceraldehyde 3-phosphate <=> Glycerone phosphate (R01015, EC 5.3.1.1). Catalysed by triosephosphate isomerase (TIM): 111264945, Tpi (111270727).
5. D-Glyceraldehyde 3-phosphate + Glycerone phosphate <=> D-Fructose 1,6-bisphosphate. D-Fructose 1,6-bisphosphate <=> Glycerone phosphate + D-Glyceraldehyde 3-phosphate (R01068, EC 4.1.2.13). Catalysed by fructose-bisphosphate aldolase, class I: Ald1 (111265225).
6. D-Fructose 1,6-bisphosphate <=> D-Fructose 6-phosphate. D-Fructose 1,6-bisphosphate + H2O <=> D-Fructose 6-phosphate + Orthophosphate (R00762, EC 3.1.3.11). Catalysed by fructose-1,6-bisphosphatase I: fbp (111261048).
7. D-Fructose 6-phosphate + D-Glyceraldehyde 3-phosphate <=> D-Erythrose 4-phosphate + D-Xylulose 5-phosphate. Reaction R01067. No gene is listed for this step.
8. D-Erythrose 4-phosphate + Glycerone phosphate <=> Sedoheptulose 1,7-bisphosphate. Sedoheptulose 1,7-bisphosphate <=> Glycerone phosphate + D-Erythrose 4-phosphate (R01829, EC 4.1.2.13). Catalysed by fructose-bisphosphate aldolase, class I: Ald1.
9. From the product of step 7: D-Erythrose 4-phosphate + D-Fructose 6-phosphate <=> Sedoheptulose 7-phosphate + D-Glyceraldehyde 3-phosphate. Reaction R08575 (Taldo), as in step 7 of module M00004.
10. From the product of step 8: Sedoheptulose 1,7-bisphosphate <=> Sedoheptulose 7-phosphate. Reaction R01845. No gene is listed for this step.
11. Sedoheptulose 7-phosphate + D-Glyceraldehyde 3-phosphate <=> D-Ribose 5-phosphate + D-Xylulose 5-phosphate. Reaction R01641. No gene is listed for this step.
12. D-Ribose 5-phosphate <=> D-Ribulose 5-phosphate. Reaction R01056 (Rpi), as in step 5 of module M00004.
13. From the product of step 11: D-Xylulose 5-phosphate <=> D-Ribulose 5-phosphate. Reaction R01529 (Rpe), as in step 4 of module M00004.
14. D-Ribulose 5-phosphate <=> D-Ribulose 1,5-bisphosphate. Reaction R01523. No gene is listed for this step.

Further reactions:
- Acetyl-CoA <=> Malonyl-CoA. ATP + Acetyl-CoA + HCO3- <=> ADP + Orthophosphate + Malonyl-CoA (R00742, EC 6.4.1.2). Catalysed by acetyl-CoA carboxylase / biotin carboxylase 1: ACC (111263061).
- 3-Hydroxypropionyl-CoA <=> Propenoyl-CoA. 3-Hydroxypropionyl-CoA <=> Propenoyl-CoA + H2O (R03045, EC 4.2.1.17). Catalysed by enoyl-CoA hydratase: 111267818; enoyl-CoA hydratase / long-chain 3-hydroxyacyl-CoA dehydrogenase: Mtpalpha (111259811).
- Propanoyl-CoA <=> (S)-Methylmalonyl-CoA. ATP + Propanoyl-CoA + HCO3- <=> ADP + Orthophosphate + (S)-Methylmalonyl-CoA (R01859, EC 6.4.1.3). Catalysed by propionyl-CoA carboxylase alpha subunit: 111261815; propionyl-CoA carboxylase beta subunit: 111269491.
- Succinate <=> Fumarate. Quinone + Succinate <=> Hydroquinone + Fumarate (R02164, EC 1.3.5.1). Catalysed by succinate dehydrogenase (ubiquinone) flavoprotein subunit: SdhA (111258636); succinate dehydrogenase (ubiquinone) iron-sulfur subunit: 111259552; succinate dehydrogenase (ubiquinone) cytochrome b560 subunit: 111267668; succinate dehydrogenase (ubiquinone) membrane anchor subunit: SdhD (111262298).
- Fumarate <=> (S)-Malate. (S)-Malate <=> Fumarate + H2O (R01082, EC 4.2.1.2). Catalysed by fumarate hydratase, class II: 111263523.
- Crotonoyl-CoA <=> (S)-3-Hydroxybutanoyl-CoA. (S)-3-Hydroxybutanoyl-CoA <=> Crotonoyl-CoA + H2O (R03026, EC 4.2.1.17). Catalysed by enoyl-CoA hydratase: 111267818; enoyl-CoA hydratase / long-chain 3-hydroxyacyl-CoA dehydrogenase: Mtpalpha.
- (S)-3-Hydroxybutanoyl-CoA <=> Acetoacetyl-CoA. (S)-3-Hydroxybutanoyl-CoA + NAD+ <=> Acetoacetyl-CoA + NADH + H+ (R01975, EC 1.1.1.35). Catalysed by 3-hydroxyacyl-CoA dehydrogenase: 111271387.
- Acetoacetyl-CoA <=> Acetyl-CoA. 2 Acetyl-CoA <=> CoA + Acetoacetyl-CoA (R00238, EC 2.3.1.9). Catalysed by acetyl-CoA C-acetyltransferase: Acat1 (111264893), 111273353.
- Pyruvate <=> Oxaloacetate. ATP + Pyruvate + HCO3- <=> ADP + Orthophosphate + Oxaloacetate (R00344, EC 6.4.1.1). Catalysed by pyruvate carboxylase: 111264838.
- Oxaloacetate <=> (S)-Malate. (S)-Malate + NAD+ <=> Oxaloacetate + NADH + H+ (R00342, EC 1.1.1.37). Catalysed by malate dehydrogenase: Mdh1 (111262741); malate dehydrogenase: Mdh2 (111267735).
- 2-Oxoglutarate <=> Isocitrate. Isocitrate + NADP+ <=> 2-Oxoglutarate + CO2 + NADPH + H+ (R00267, EC 1.1.1.42). Catalysed by isocitrate dehydrogenase: Idh (111259761), 111263427.
- Isocitrate <=> cis-Aconitate. Isocitrate <=> cis-Aconitate + H2O (R01900, EC 4.2.1.3). Catalysed by aconitate hydratase: 111266139, 111266626, 111273484.
- cis-Aconitate <=> Citrate. Citrate <=> cis-Aconitate + H2O (R01325, EC 4.2.1.3). Catalysed by aconitate hydratase: 111266139, 111266626, 111273484.
- Citrate <=> Acetyl-CoA. ATP + Citrate + CoA <=> ADP + Orthophosphate + Acetyl-CoA + Oxaloacetate (R00352, EC 2.3.3.8). Catalysed by ATP citrate (pro-S)-lyase: ATPCL (111273700).
- Oxaloacetate + Acetyl-CoA <=> Citrate. Citrate + CoA <=> Acetyl-CoA + H2O + Oxaloacetate (R00351, EC 2.3.3.1). Catalysed by citrate synthase: kdn (111263506).
- Isocitrate <=> Oxalosuccinate. Isocitrate + NADP+ <=> Oxalosuccinate + NADPH + H+ (R01899, EC 1.1.1.42). Catalysed by isocitrate dehydrogenase: Idh, 111263427.
- Oxalosuccinate <=> 2-Oxoglutarate. Oxalosuccinate <=> 2-Oxoglutarate + CO2 (R00268, EC 1.1.1.42). Catalysed by isocitrate dehydrogenase: Idh, 111263427.
- 2-Oxoglutarate <=> L-Glutamate. L-Glutamate + NADP+ + H2O <=> 2-Oxoglutarate + Ammonia + NADPH + H+ (R00248, EC 1.4.1.3). Catalysed by glutamate dehydrogenase (NAD(P)+): Gdh (111271996).
- Glutaryl-CoA <=> Crotonoyl-CoA. Glutaryl-CoA + Electron-transferring flavoprotein <=> Crotonoyl-CoA + Reduced electron-transferring flavoprotein + CO2 (R02488, EC 1.3.8.6). Catalysed by glutaryl-CoA dehydrogenase: 111262736.
- Glycine <=> L-Serine. 5,10-Methylenetetrahydrofolate + Glycine + H2O <=> Tetrahydrofolate + L-Serine (R00945, EC 2.1.2.1). Catalysed by glycine hydroxymethyltransferase: Shmt (111266536).
- Hydroxypyruvate <=> D-Glycerate. D-Glycerate + NAD+ <=> Hydroxypyruvate + NADH + H+ (R01388, EC 1.1.1.81). Catalysed by glyoxylate/hydroxypyruvate reductase: 111260391.
- D-Glycerate <=> 2-Phospho-D-glycerate. D-Glycerate + ATP <=> 2-Phospho-D-glycerate + ADP (R08572, EC 2.7.1.165). Catalysed by glycerate 2-kinase: 111263009.
- 2-Phospho-D-glycerate <=> Phosphoenolpyruvate. 2-Phospho-D-glycerate <=> Phosphoenolpyruvate + H2O (R00658, EC 4.2.1.11). Catalysed by enolase 1/2/3: Eno (111265214).
- 5-Carboxy-2-pentenoyl-CoA <=> (3S)-3-Hydroxyadipyl-CoA. 5-Carboxy-2-pentenoyl-CoA + H2O <=> (3S)-3-Hydroxyadipyl-CoA (R06942, EC 4.2.1.17). Catalysed by enoyl-CoA hydratase: 111267818; enoyl-CoA hydratase / long-chain 3-hydroxyacyl-CoA dehydrogenase: Mtpalpha.
- (3S)-3-Hydroxyadipyl-CoA <=> 3-Oxoadipyl-CoA. (3S)-3-Hydroxyadipyl-CoA + NAD+ <=> 3-Oxoadipyl-CoA + NADH + H+ (R06941, EC 1.1.1.35). Catalysed by 3-hydroxyacyl-CoA dehydrogenase: 111271387.
- Oxaloacetate <=> L-Aspartate. L-Aspartate + 2-Oxoglutarate <=> Oxaloacetate + L-Glutamate (R00355, EC 2.6.1.1). Catalysed by aspartate aminotransferase, cytoplasmic: Got1 (111264668); aspartate aminotransferase, mitochondrial: Got2 (111263812).
- Pyruvate <=> L-Alanine. L-Alanine + 2-Oxoglutarate <=> Pyruvate + L-Glutamate (R00258, EC 2.6.1.2). Catalysed by alanine transaminase: 111263172.
- Acetate <=> Acetyl-CoA. ATP + Acetate + CoA <=> AMP + Diphosphate + Acetyl-CoA (R00235, EC 6.2.1.1). Catalysed by acetyl-CoA synthetase: AcCoAS (111263371).
- Formate + Tetrahydrofolate <=> 10-Formyltetrahydrofolate. Tetrahydrofolate + Formate + ATP <=> ADP + Orthophosphate + 10-Formyltetrahydrofolate (R00943, EC 6.3.4.3). Catalysed by methylenetetrahydrofolate dehydrogenase (NADP+) / methenyltetrahydrofolate cyclohydrolase / formyltetrahydrofolate synthetase: pug (111261073).
- 10-Formyltetrahydrofolate <=> 5,10-Methenyltetrahydrofolate. 5,10-Methenyltetrahydrofolate + H2O <=> 10-Formyltetrahydrofolate + H+ (R01655, EC 3.5.4.9). Catalysed by methylenetetrahydrofolate dehydrogenase (NADP+) / methenyltetrahydrofolate cyclohydrolase / formyltetrahydrofolate synthetase: pug.
- 5,10-Methenyltetrahydrofolate <=> 5,10-Methylenetetrahydrofolate. 5,10-Methylenetetrahydrofolate + NADP+ <=> 5,10-Methenyltetrahydrofolate + NADPH (R01220, EC 1.5.1.5). Catalysed by methylenetetrahydrofolate dehydrogenase (NADP+) / methenyltetrahydrofolate cyclohydrolase / formyltetrahydrofolate synthetase: pug.
- (2R)-3-Sulfolactate <=> 3-Sulfopyruvate. (2R)-3-Sulfolactate + NAD+ <=> 3-Sulfopyruvate + NADH + H+ (R07136, EC 1.1.1.37). Catalysed by malate dehydrogenase: Mdh1; malate dehydrogenase: Mdh2.
- 3-Oxopropanoate <=> Acetyl-CoA. 3-Oxopropanoate + CoA + NAD+ <=> Acetyl-CoA + CO2 + NADH + H+ (R00705, EC 1.2.1.18, 1.2.1.27). Catalysed by malonate-semialdehyde dehydrogenase (acetylating) / methylmalonate-semialdehyde dehydrogenase: 111258619.
- 3-Oxopropanoate <=> Acetyl-CoA. 3-Oxopropanoate + CoA + NADP+ <=> Acetyl-CoA + CO2 + NADPH + H+ (R00706, EC 1.2.1.18). Catalysed by malonate-semialdehyde dehydrogenase (acetylating) / methylmalonate-semialdehyde dehydrogenase: 111258619.
- Glycerone <=> Glycerone phosphate. ATP + Glycerone <=> ADP + Glycerone phosphate (R01011, EC 2.7.1.29). Catalysed by triose/dihydroxyacetone kinase / FAD-AMP lyase (cyclizing): 111268934.
- D-Fructose 6-phosphate <=> D-Fructose 1,6-bisphosphate. ATP + D-Fructose 6-phosphate <=> ADP + D-Fructose 1,6-bisphosphate (R00756, EC 2.7.1.11). Catalysed by 6-phosphofructokinase 1: Pfk (111267472), 111273377.
- (S)-Malate <=> Pyruvate + CO2. (S)-Malate + NADP+ <=> Pyruvate + CO2 + NADPH + H+ (R00216, EC 1.1.1.40). Catalysed by malate dehydrogenase (oxaloacetate-decarboxylating)(NADP+): 111272908.
- Sulfate <=> Adenylyl sulfate. ATP + Sulfate <=> Diphosphate + Adenylyl sulfate (R00529, EC 2.7.7.4). Catalysed by 3'-phosphoadenosine 5'-phosphosulfate synthase: Papss (111263909).
- Adenylyl sulfate <=> 3'-Phosphoadenylyl sulfate. ATP + Adenylyl sulfate <=> ADP + 3'-Phosphoadenylyl sulfate (R00509, EC 2.7.1.25). Catalysed by 3'-phosphoadenosine 5'-phosphosulfate synthase: Papss.
- Acetaldehyde <=> Acetate. Acetaldehyde + NAD+ + H2O <=> Acetate + NADH + H+ (R00710, EC 1.2.1.3). Catalysed by aldehyde dehydrogenase (NAD+): 111261316, Aldh (111267446), 111272954; aldehyde dehydrogenase family 7 member A1: Aldh7A1 (111266963).
- Acetaldehyde <=> Acetate. Acetaldehyde + NADP+ + H2O <=> Acetate + NADPH + H+ (R00711, EC 1.2.1.5). Catalysed by aldehyde dehydrogenase (NAD(P)+): 111267564.
- Glycolate <=> Glyoxylate. Glycolate + NADP+ <=> Glyoxylate + NADPH + H+ (R00465, EC 1.1.1.79). Catalysed by glyoxylate/hydroxypyruvate reductase: 111260391.
- Glycolate <=> Glyoxylate. Glycolate + Oxygen <=> Glyoxylate + Hydrogen peroxide (R00475, EC 1.1.3.15). Catalysed by (S)-2-hydroxy-acid oxidase: Hao (111270671).
- Succinate <=> Succinyl-CoA. ITP + Succinate + CoA <=> IDP + Orthophosphate + Succinyl-CoA (R00727, EC 6.2.1.4). Catalysed by succinyl-CoA synthetase alpha subunit: 111271083; succinyl-CoA synthetase beta subunit: ScsbetaG (111260410), 111273871.
- Fumarate + Acetoacetate <=> 4-Fumarylacetoacetate. Acetoacetate + Fumarate <=> 4-Fumarylacetoacetate + H2O (R01364, EC 3.7.1.2). Catalysed by fumarylacetoacetase: Faa (111269236).
- Pyruvate <=> Phosphoenolpyruvate. ATP + Pyruvate <=> ADP + Phosphoenolpyruvate (R00200, EC 2.7.1.40). Catalysed by pyruvate kinase: 111266749.
- Pyruvate <=> Acetyl-CoA. Pyruvate + CoA + NAD+ <=> Acetyl-CoA + CO2 + NADH + H+ (R00209, EC 1.2.1.104). Catalysed by pyruvate dehydrogenase E1 component subunit alpha: 111259367; pyruvate dehydrogenase E1 component subunit beta: Pdhb (111260202), 111273244; dihydrolipoyl dehydrogenase: 111258600, 111273247, 111273379; pyruvate dehydrogenase E2 component (dihydrolipoyllysine-residue acetyltransferase): muc (111269747).
- Succinate semialdehyde <=> Succinate. Succinate semialdehyde + NAD+ + H2O <=> Succinate + NADH + H+ (R00713, EC 1.2.1.24). Catalysed by succinate-semialdehyde dehydrogenase: Ssadh (111265849).
- Oxaloacetate <=> Phosphoenolpyruvate. GTP + Oxaloacetate <=> GDP + Phosphoenolpyruvate + CO2 (R00431, EC 4.1.1.32). Catalysed by phosphoenolpyruvate carboxykinase (GTP): 111264011.
- Oxaloacetate <=> Phosphoenolpyruvate. ITP + Oxaloacetate <=> IDP + Phosphoenolpyruvate + CO2 (R00726, EC 4.1.1.32). Catalysed by phosphoenolpyruvate carboxykinase (GTP): 111264011.
- L-Glutamate <=> L-Glutamine. 2 L-Glutamate + NAD+ <=> L-Glutamine + 2-Oxoglutarate + NADH + H+ (R00093, EC 1.4.1.14). Catalysed by glutamate synthase (NADH): 111272506.
- L-Glutamate <=> 2-Oxoglutarate. L-Glutamate + NAD+ + H2O <=> 2-Oxoglutarate + Ammonia + NADH + H+ (R00243, EC 1.4.1.3). Catalysed by glutamate dehydrogenase (NAD(P)+): Gdh.
- 2-Oxoglutarate <=> Succinyl-CoA. 2-Oxoglutarate + CoA + NAD+ <=> Succinyl-CoA + CO2 + NADH + H+ (R08549, EC 1.2.1.105). Catalysed by 2-oxoglutarate dehydrogenase E1 component: Ogdh (111270957); dihydrolipoyl dehydrogenase: 111258600, 111273247, 111273379; 2-oxoglutarate dehydrogenase E2 component (dihydrolipoamide succinyltransferase): 111261556.
- L-Glutamate <=> 4-Aminobutanoate. L-Glutamate <=> 4-Aminobutanoate + CO2 (R00261, EC 4.1.1.15). Catalysed by glutamate decarboxylase: Gad1 (111266776).
- 4-Aminobutanoate <=> Succinate semialdehyde. 4-Aminobutanoate + 2-Oxoglutarate <=> Succinate semialdehyde + L-Glutamate (R01648, EC 2.6.1.19). Catalysed by 4-aminobutyrate aminotransferase / (S)-3-amino-2-methylpropionate transaminase: Gabat (111265440).
- L-Glutamate <=> L-Glutamyl-tRNA(Glu). tRNA(Glu) + L-Glutamate + ATP <=> L-Glutamyl-tRNA(Glu) + Diphosphate + AMP (R05578, EC 6.1.1.17). Catalysed by glutamyl-tRNA synthetase: GluRS-m (111263370); bifunctional glutamyl/prolyl-tRNA synthetase: GluProRS (111273748).
- (S)-4-Amino-5-oxopentanoate <=> 5-Aminolevulinate. 5-Aminolevulinate <=> (S)-4-Amino-5-oxopentanoate (R02272, EC 5.4.3.8). Catalysed by glutamate-1-semialdehyde 2,1-aminomutase: 111273491.
- 5-Aminolevulinate <=> Porphobilinogen. 2 5-Aminolevulinate <=> Porphobilinogen + 2 H2O (R00036, EC 4.2.1.24). Catalysed by porphobilinogen synthase: Pbgs (111265564).
- Porphobilinogen <=> Hydroxymethylbilane. 4 Porphobilinogen + H2O <=> Hydroxymethylbilane + 4 Ammonia (R00084, EC 2.5.1.61). Catalysed by hydroxymethylbilane synthase: Hmbs (111272734).
- Hydroxymethylbilane <=> Uroporphyrinogen III. Hydroxymethylbilane <=> Uroporphyrinogen III + H2O (R03165, EC 4.2.1.75). Catalysed by uroporphyrinogen-III synthase: 111262574.
- Isocitrate <=> 2-Oxoglutarate. Isocitrate + NAD+ <=> 2-Oxoglutarate + CO2 + NADH + H+ (R00709, EC 1.1.1.41). Catalysed by isocitrate dehydrogenase (NAD+): Idh3b (111263623), Idh3a (111267298), Idh3g (111272612).
- 3-Phospho-D-glycerate <=> 3-Phosphonooxypyruvate. 3-Phospho-D-glycerate + NAD+ <=> 3-Phosphonooxypyruvate + NADH + H+ (R01513, EC 1.1.1.95). Catalysed by D-3-phosphoglycerate dehydrogenase / 2-oxoglutarate reductase: 111264875.
- D-Glyceraldehyde 3-phosphate <=> 3-Phospho-D-glycerate. D-Glyceraldehyde 3-phosphate + NADP+ + H2O <=> 3-Phospho-D-glycerate + NADPH + H+ (R01058, EC 1.2.1.9). Catalysed by glyceraldehyde-3-phosphate dehydrogenase (NADP+): 111270821.
- D-Ribose 5-phosphate <=> 5-Phospho-alpha-D-ribose 1-diphosphate. ATP + D-Ribose 5-phosphate <=> AMP + 5-Phospho-alpha-D-ribose 1-diphosphate (R01049, EC 2.7.6.1). Catalysed by ribose-phosphate pyrophosphokinase: Prps (111260636), 111273423, 111273457.
- L-2-Aminoadipate 6-semialdehyde <=> L-2-Aminoadipate. L-2-Aminoadipate 6-semialdehyde + NAD+ + H2O <=> L-2-Aminoadipate + NADH + H+ (R03102, EC 1.2.1.31). Catalysed by aldehyde dehydrogenase family 7 member A1: Aldh7A1.
- L-2-Aminoadipate 6-semialdehyde <=> L-2-Aminoadipate. L-2-Aminoadipate 6-semialdehyde + NADP+ + H2O <=> L-2-Aminoadipate + NADPH + H+ (R03103, EC 1.2.1.31). Catalysed by aldehyde dehydrogenase family 7 member A1: Aldh7A1.
- L-Serine <=> 5,10-Methylenetetrahydromethanopterin. L-Serine + 5,6,7,8-Tetrahydromethanopterin <=> 5,10-Methylenetetrahydromethanopterin + Glycine + H2O (R09099, EC 2.1.2.1). Catalysed by glycine hydroxymethyltransferase: Shmt.
- 2-Phospho-D-glycerate <=> 3-Phospho-D-glycerate (R01518, EC 5.4.2.12). Catalysed by 2,3-bisphosphoglycerate-independent phosphoglycerate mutase: 111258851, 111264944.
- alpha-D-Glucose 6-phosphate <=> beta-D-Fructose 6-phosphate (R02740, EC 5.3.1.9). Catalysed by glucose-6-phosphate isomerase: Pgi.
- Homogentisate <=> 4-Maleylacetoacetate. Homogentisate + Oxygen <=> 4-Maleylacetoacetate (R02519, EC 1.13.11.5). Catalysed by homogentisate 1,2-dioxygenase: hgo (111266082).
- 4-Maleylacetoacetate <=> 4-Fumarylacetoacetate (R03181, EC 5.2.1.2). Catalysed by maleylacetoacetate isomerase: 111273487.
- 3-Fumarylpyruvate <=> Fumarate + Pyruvate. 3-Fumarylpyruvate + H2O <=> Fumarate + Pyruvate (R01085, EC 3.7.1.5). Catalysed by acylpyruvate hydrolase: 111270889.
- S-(Hydroxymethyl)glutathione <=> S-Formylglutathione. S-(Hydroxymethyl)glutathione + NAD+ <=> S-Formylglutathione + NADH + H+ (R06983, EC 1.1.1.284). Catalysed by S-(hydroxymethyl)glutathione dehydrogenase / alcohol dehydrogenase: Fdh (111265951).
- S-Formylglutathione <=> Formate. S-Formylglutathione + H2O <=> Formate + Glutathione (R00527, EC 3.1.2.12). Catalysed by S-formylglutathione hydrolase: 111271499.
- Urea <=> HCO3- + Ammonia. Urea + 2 H2O <=> HCO3- + 2 Ammonia (R13420, EC 3.5.1.5). Catalysed by urease: 111272285.
- Ammonia <=> L-Glutamine. ATP + L-Glutamate + Ammonia <=> ADP + Orthophosphate + L-Glutamine (R00253, EC 6.3.1.2). Catalysed by glutamine synthetase: 111267416, 111268612, 111272410.
- 3'-Phosphoadenylyl sulfate <=> Adenylyl sulfate. 3'-Phosphoadenylyl sulfate + H2O <=> Adenylyl sulfate + Orthophosphate (R00508, EC 3.1.3.7). Catalysed by 3'(2'), 5'-bisphosphate nucleotidase: 111265540, 111271814; Golgi-resident PAP phosphatase: 111272803.
- Sulfite <=> Sulfate. Sulfite + Oxygen + H2O <=> Sulfate + Hydrogen peroxide (R00533, EC 1.8.3.1). Catalysed by sulfite oxidase: shop (111273906).
- Hydrogen sulfide <=> S-Sulfanylglutathione. Hydrogen sulfide + Glutathione + Quinone <=> S-Sulfanylglutathione + Hydroquinone (R11929, EC 1.8.5.8). Catalysed by eukaryotic sulfide quinone oxidoreductase: Sqor (111263539).
- S-Sulfanylglutathione <=> Sulfite. S-Sulfanylglutathione + Oxygen + H2O <=> Glutathione + Sulfite (R08678, EC 1.13.11.18). Catalysed by sulfur dioxygenase: 111263892.
- Methanethiol <=> Hydrogen sulfide. Methanethiol + Oxygen + H2O <=> Hydrogen sulfide + Formaldehyde + Hydrogen peroxide (R01851, EC 1.8.3.4). Catalysed by methanethiol oxidase: 111265966.
- D-Glucose 1-phosphate <=> UDP-glucose. UTP + D-Glucose 1-phosphate <=> Diphosphate + UDP-glucose (R00289, EC 2.7.7.9). Catalysed by UTP--glucose-1-phosphate uridylyltransferase: UGP (111262940), 111265995.
- UDP-glucose <=> UDP-glucuronate. UDP-glucose + H2O + 2 NAD+ <=> UDP-glucuronate + 2 NADH + 2 H+ (R00286, EC 1.1.1.22). Catalysed by UDPglucose 6-dehydrogenase: sgl (111261948).
- O-Phospho-L-serine <=> L-Serine. O-Phospho-L-serine + H2O <=> L-Serine + Orthophosphate (R00582, EC 3.1.3.3). Catalysed by phosphoserine phosphatase: aay (111263595).
- Ethanol <=> Acetaldehyde. Ethanol + NAD+ <=> Acetaldehyde + NADH + H+ (R00754, EC 1.1.1.1). Catalysed by S-(hydroxymethyl)glutathione dehydrogenase / alcohol dehydrogenase: Fdh.
- D-Fructose 1-phosphate <=> Glycerone phosphate. D-Fructose 1-phosphate <=> Glycerone phosphate + D-Glyceraldehyde (R02568, EC 4.1.2.13). Catalysed by fructose-bisphosphate aldolase, class I: Ald1.
- D-Glucono-1,5-lactone <=> D-Gluconic acid. D-Glucono-1,5-lactone + H2O <=> D-Gluconic acid (R01519, EC 3.1.1.17). Catalysed by gluconolactonase: 111261649, 111265319, 111270084.
- beta-D-Glucose <=> beta-D-Glucose 6-phosphate. ATP + beta-D-Glucose <=> ADP + beta-D-Glucose 6-phosphate (R01600, EC 2.7.1.1). Catalysed by hexokinase: Hex-A (111258947), 111269070.
- beta-D-Glucose <=> beta-D-Glucose 6-phosphate. beta-D-Glucose + ADP <=> beta-D-Glucose 6-phosphate + AMP (R09086, EC 2.7.1.147). Catalysed by ADP-dependent glucokinase: 111267421.
- alpha-D-Glucose <=> alpha-D-Glucose 6-phosphate. ATP + alpha-D-Glucose <=> ADP + alpha-D-Glucose 6-phosphate (R01786, EC 2.7.1.1). Catalysed by hexokinase: Hex-A, 111269070.
- alpha-D-Glucose <=> alpha-D-Glucose 6-phosphate. alpha-D-Glucose + ADP <=> alpha-D-Glucose 6-phosphate + AMP (R09085, EC 2.7.1.147). Catalysed by ADP-dependent glucokinase: 111267421.
- D-Glucose 1-phosphate <=> alpha-D-Glucose 6-phosphate (R00959, EC 5.4.2.2). Catalysed by phosphoglucomutase: Pgm1 (111258608), 111273524; phosphoglucomutase / phosphopentomutase: Pgm2a (111261947).
- Butanoyl-CoA <=> Crotonoyl-CoA. Butanoyl-CoA + FAD <=> FADH2 + Crotonoyl-CoA (R01175, EC 1.3.8.1). Catalysed by butyryl-CoA dehydrogenase: 111271955, Arc42 (111273009).
- Benzoyl phosphate <=> Benzoate. Benzoyl phosphate + H2O <=> Benzoate + Orthophosphate (R01421, EC 3.6.1.7). Catalysed by acylphosphatase: 111268313, 111270466.
- Pyridoxamine <=> Pyridoxal. Pyridoxamine + H2O + Oxygen <=> Pyridoxal + Ammonia + Hydrogen peroxide (R01710, EC 1.4.3.5). Catalysed by pyridoxamine 5'-phosphate oxidase: 111265699.
- Pyridoxine <=> Pyridoxal. Pyridoxine + Oxygen <=> Pyridoxal + Hydrogen peroxide (R01711, EC 1.4.3.5). Catalysed by pyridoxamine 5'-phosphate oxidase: 111265699.
- L-Threonine <=> Glycine. L-Threonine <=> Glycine + Acetaldehyde (R00751, EC 4.1.2.48). Catalysed by threonine aldolase: 111262842.
- epsilon-Caprolactone <=> 6-Hydroxyhexanoic acid. epsilon-Caprolactone + H2O <=> 6-Hydroxyhexanoic acid (R03751, EC 3.1.1.17). Catalysed by gluconolactonase: 111261649, 111265319, 111270084.
- meso-2,6-Diaminoheptanedioate <=> L-Lysine. meso-2,6-Diaminoheptanedioate <=> L-Lysine + CO2 (R00451, EC 4.1.1.20). Catalysed by diaminopimelate decarboxylase: 111273567.
- 3-Hydroxy-3-(4-methylpent-3-en-1-yl)glutaryl-CoA <=> 7-Methyl-3-oxo-6-octenoyl-CoA. 3-Hydroxy-3-(4-methylpent-3-en-1-yl)glutaryl-CoA <=> 7-Methyl-3-oxo-6-octenoyl-CoA + Acetate (R08090, EC 4.1.3.4). Catalysed by hydroxymethylglutaryl-CoA lyase: Hmgcl (111272421).
- 3-Hydroxy-5-methylhex-4-enoyl-CoA <=> 5-Methyl-3-oxo-4-hexenoyl-CoA. 3-Hydroxy-5-methylhex-4-enoyl-CoA + NAD+ <=> 5-Methyl-3-oxo-4-hexenoyl-CoA + NADH + H+ (R08094, EC 1.1.1.35). Catalysed by 3-hydroxyacyl-CoA dehydrogenase: 111271387.
- O-Phospho-L-serine <=> 3-Phosphonooxypyruvate. O-Phospho-L-serine + 2-Oxoglutarate <=> 3-Phosphonooxypyruvate + L-Glutamate (R04173, EC 2.6.1.52). Catalysed by phosphoserine aminotransferase: 111269233.
- Chloroacetaldehyde <=> Chloroacetic acid. Chloroacetaldehyde + NAD+ + H2O <=> Chloroacetic acid + NADH + H+ (R05286, EC 1.2.1.3). Catalysed by aldehyde dehydrogenase (NAD+): 111261316, Aldh, 111272954.
- trans-3-Chloro-2-propene-1-ol <=> trans-3-Chloroallyl aldehyde. trans-3-Chloro-2-propene-1-ol + NAD+ <=> trans-3-Chloroallyl aldehyde + NADH + H+ (R05233, EC 1.1.1.1). Catalysed by S-(hydroxymethyl)glutathione dehydrogenase / alcohol dehydrogenase: Fdh.
- trans-3-Chloroallyl aldehyde <=> trans-3-Chloroacrylic acid. trans-3-Chloroallyl aldehyde + H2O <=> trans-3-Chloroacrylic acid + 2 H+ (R05237, EC 1.2.1.3). Catalysed by aldehyde dehydrogenase (NAD+): 111261316, Aldh, 111272954.
- cis-3-Chloro-2-propene-1-ol <=> cis-3-Chloroallyl aldehyde. cis-3-Chloro-2-propene-1-ol + NAD+ <=> cis-3-Chloroallyl aldehyde + NADH + H+ (R05234, EC 1.1.1.1). Catalysed by S-(hydroxymethyl)glutathione dehydrogenase / alcohol dehydrogenase: Fdh.
- cis-3-Chloroallyl aldehyde <=> cis-3-Chloroacrylic acid. cis-3-Chloroallyl aldehyde + H2O <=> cis-3-Chloroacrylic acid + 2 H+ (R05238, EC 1.2.1.3). Catalysed by aldehyde dehydrogenase (NAD+): 111261316, Aldh, 111272954.
- Phenylacetaldehyde <=> Phenylacetic acid. Phenylacetaldehyde + NAD+ + H2O <=> Phenylacetic acid + NADH + H+ (R02536, EC 1.2.1.5). Catalysed by aldehyde dehydrogenase (NAD(P)+): 111267564.
- Phenylacetaldehyde <=> Phenylacetic acid. Phenylacetaldehyde + NADP+ + H2O <=> Phenylacetic acid + NADPH + H+ (R02537, EC 1.2.1.5). Catalysed by aldehyde dehydrogenase (NAD(P)+): 111267564.
- 1-Hydroxymethylnaphthalene <=> 1-Naphthaldehyde. 1-Hydroxymethylnaphthalene + NAD+ <=> 1-Naphthaldehyde + NADH + H+ (R06917, EC 1.1.1.1). Catalysed by S-(hydroxymethyl)glutathione dehydrogenase / alcohol dehydrogenase: Fdh.
- (2-Naphthyl)methanol <=> 2-Naphthaldehyde. (2-Naphthyl)methanol + NAD+ <=> 2-Naphthaldehyde + NADH + H+ (R06927, EC 1.1.1.1). Catalysed by S-(hydroxymethyl)glutathione dehydrogenase / alcohol dehydrogenase: Fdh.
- Citronellyl-CoA <=> Geranoyl-CoA. Citronellyl-CoA + Acceptor <=> Geranoyl-CoA + Reduced acceptor (R08089, EC 1.3.99.-). Catalysed by citronellyl-CoA dehydrogenase: 111268959.

Other genes on the map:
- Amacr (111267752): alpha-methylacyl-CoA racemase-like isoform X1 [K01796; EC 5.1.99.4]
- 111263040: pyruvate dehydrogenase protein X component, mitochondrial-like [K13997]

Modules complete in this genome:
- Pentose phosphate pathway, oxidative phase, glucose-6P => ribulose-5P (M00006)
